urea cycle in Odoribacter splanchnicus DSM 20712
Subsystem of Generated by homology with MetaCyc database (JunGeng/Microbiota-D3), a genome-scale metabolic model of Odoribacter splanchnicus DSM 20712. It holds 4 reactions and 4 genes.

1. ammonia-dependent carbamoyl-phosphate synthase, EC 6.3.4.16
   ammonium + 2 ATP + hydrogencarbonate -> 2 ADP + carbamoyl phosphate + 2 H+ + phosphate  (system)
   Genes: carA
   Rhea 10624, 18030; KEGG R00149

2. L-ornithine carbamoyltransferase;ornithine carbamoyltransferase, catabolic, EC 2.1.3.3
   carbamoyl phosphate + L-ornithine <-> L-citrulline + H+ + phosphate  (system)
   Genes: CKW01_RS09310
   Rhea 19516; KEGG R01398

3. arginosuccinate synthetase;argininosuccinate synthase, EC 6.3.4.5
   ATP + L-aspartate + L-citrulline -> AMP + L-arginino-succinate + diphosphate + H+  (system)
   Genes: CKW01_RS14285
   Rhea 10932; KEGG R01954

4. argininosuccinate lyase;argininosuccinase, EC 4.3.2.1
   L-arginino-succinate <-> L-arginine + fumarate  (system)
   Genes: argH
   Rhea 24023; KEGG R01086

Genes: CKW01_RS14285, argH, carA, CKW01_RS09310